Thiamine metabolism in Campylobacter jejuni subsp jejuni LMG 23216
Subsystem of AGORA2 Campylobacter jejuni subsp jejuni LMG 23216, a genome-scale metabolic model of Campylobacter jejuni subsp jejuni LMG 23216, version 2.01. It holds 10 reactions and 14 genes.

1. 4-amino-5-hydroxymethyl-2-methylpyrimidine synthetase
   5-amino-1-(5-phospho-D-ribosyl)imidazole + H2O => 4-Amino-5-hydroxymethyl-2-methylpyrimidine + glycolaldehyde + 0.5 O2 + phosphate  (cytosol)
   Genes: CJE100_RS02730

2. hydroxymethylpyrimidine kinase (ATP), EC 2.7.1.49
   4-Amino-5-hydroxymethyl-2-methylpyrimidine + ATP => 4-Amino-2-methyl-5-phosphomethylpyrimidine + ADP + H+  (cytosol)
   Genes: CJE100_RS06685

3. phosphomethylpyrimidine kinase, EC 2.7.4.7
   4-Amino-2-methyl-5-phosphomethylpyrimidine + ATP => 2-Methyl-4-amino-5-hydroxymethylpyrimidine diphosphate + ADP  (cytosol)
   Genes: 889239.3.199_18.peg

4. thiamine-phosphate diphosphorylase, EC 2.5.1.3
   2-Methyl-4-amino-5-hydroxymethylpyrimidine diphosphate + 4-Methyl-5-(2-phosphoethyl)-thiazole + H+ => Diphosphate + Thiamin monophosphate  (cytosol)
   Genes: CJE100_RS06680

5. thiamine-phosphate kinase, EC 2.7.4.16
   ATP + Thiamin monophosphate => ADP + Thiamine diphosphate  (cytosol)
   Genes: CJE100_RS04375 or WP_002870897.1

6. Thiamine-phosphate diphosphorylase
   2-Methyl-4-amino-5-hydroxymethylpyrimidine diphosphate + 4-Methyl-5-[2-(phosphonooxy)ethyl]-1,3-thiazole-2-carboxylate + 2 H+ <=> CO2 + Diphosphate + Thiamin monophosphate  (cytosol)
   Genes: 889239.3.200_5.peg or 889239.3.237_5.peg

7. 4-amino-2-methyl-5-phosphomethylpyrimidine synthetase
   5-amino-1-(5-phospho-D-ribosyl)imidazole + H2O + NAD+ => 4-Amino-2-methyl-5-phosphomethylpyrimidine + 2 Formate + 3 H+ + NADH  (cytosol)

8. 4-amino-2-methyl-5-phosphomethylpyrimidine synthetase
   5-amino-1-(5-phospho-D-ribosyl)imidazole + S-Adenosyl-L-methionine => 4-Amino-2-methyl-5-phosphomethylpyrimidine + carbon monoxide + 5-Deoxyadenosine + Formate + 2 H+ + L-methionine  (cytosol)
   Genes: 889239.3.1004_16.peg

9. Thiazole synthase
   1-deoxy-D-xylulose 5-phosphate + Iminoglycine + Thiocarboxy-[ThiS protein] <=> 2-[(2R,5Z)-2-Carboxy-4-methylthiazol-5(2H)-ylidene]ethyl phosphate + 2 H2O + H+ + [ThiS protein]  (cytosol)
   Genes: 889239.3.235.peg

10. thiazole phosphate synthesis
   ATP + L-cysteine + 1-deoxy-D-xylulose 5-phosphate + L-tyrosine => 4-Hydroxy-benzyl alcohol + 4-Methyl-5-(2-phosphoethyl)-thiazole + L-alanine + AMP + CO2 + H2O + H+ + Diphosphate  (cytosol)
   Genes: CJE100_RS06505 and CJE100_RS05990 and unknown genes and CJE100_RS06510 and CJE100_RS06500